One subsystem of AGORA2 Parabacteroides sp D26, a genome-scale metabolic model of Parabacteroides sp D26, version 2.01: 12 reactions and 18 genes.
Reactions are grouped by the subsystem they have in other AGORA2 strains.

1. D-Fructose 1-Phosphate D-Glyceraldehyde-3-Phosphate-Lyase, EC 4.1.2.13
   D-Fructose 1-phosphate ⇌ Dihydroxyacetone phosphate + D-Glyceraldehyde  (cytoplasm)
   Genes: HMPREF1000_RS08665
   Rhea 30854; KEGG R02568; MetaNetX MNXR99460

2. Rhamnulose-1-phosphate aldolase, EC 4.1.2.19
   L-Rhamnulose 1-phosphate ⇌ Dihydroxyacetone phosphate + (S)-lactaldehyde  (cytoplasm)
   Genes: HMPREF1000_RS05805
   MetaNetX MNXR84117

3. Mannose-1-Phosphate Guanylyltransferase (GDP), EC 2.7.7.22
   GDP + H+ + D-Mannose 1-phosphate → GDP-alpha-D-mannose(2-) + phosphate  (cytoplasm)
   Genes: HMPREF1000_RS01950
   Rhea 12908; KEGG R00883; MetaNetX MNXR101376

4. GDP-D-Mannose Dehydratase, EC 4.2.1.47
   GDP-alpha-D-mannose(2-) → GDP-4-dehydro-6-deoxy-alpha-D-mannose(2-) + H2O  (cytoplasm)
   Genes: HMPREF1000_RS15485 or HMPREF1000_RS17070
   Rhea 23823; KEGG R00888; MetaNetX MNXR100377

5. GDP-L-Fucose Synthase, EC 1.1.1.271
   GDP-4-dehydro-6-deoxy-alpha-D-mannose(2-) + H+ + NADPH → GDP-L-fucose(2-) + NADP+  (cytoplasm)
   Genes: HMPREF1000_RS15480 or HMPREF1000_RS17065
   Rhea 18888; KEGG R05692; MetaNetX MNXR100108

6. Alpha-galactosidase (EC 3.2.1.22)
   H2O + mannotriose (beta-1,4) ⇌ D-Galactose + Melibiose  (cytoplasm)
   Genes: HMPREF1000_RS16830 or HMPREF1000_RS09850
   MetaNetX MNXR79744

7. Phosphomannomutase, EC 5.4.2.8
   D-Mannose 1-phosphate ⇌ D-Mannose 6-phosphate  (cytoplasm)
   Genes: HMPREF1000_RS10545
   Rhea 11143; KEGG R01818; MetaNetX MNXR101729

8. Mannose-6-Phosphate Isomerase, EC 5.3.1.8
   D-Mannose 6-phosphate ⇌ D-Fructose 6-phosphate  (cytoplasm)
   Genes: HMPREF1000_RS10285 or HMPREF1000_RS10875
   KEGG R01819; MetaNetX MNXR101382

9. L-rhamnose isomerase, EC 5.3.1.14
   L-Rhamnose ⇌ L-Rhamnulose  (cytoplasm)
   Genes: HMPREF1000_RS05815
   MetaNetX MNXR4630

10. rhamnulokinase, EC 2.7.1.5
   ATP + L-Rhamnulose → ADP + H+ + L-Rhamnulose 1-phosphate  (cytoplasm)
   Genes: HMPREF1000_RS05820
   MetaNetX MNXR4631

11. xylose isomerase, EC 5.3.1.5
   D-glucose ⇌ D-Fructose  (cytoplasm)
   Genes: HMPREF1000_RS17985
   MetaNetX MNXR93649

12. Hexokinase (D-Fructose:ATP), EC 2.7.1.1, 2.7.1.4
   ATP + D-Fructose → ADP + D-Fructose 6-phosphate + H+  (cytoplasm)
   Genes: HMPREF1000_RS02470 or HMPREF1000_RS00240 or HMPREF1000_RS06645
   KEGG R00867; MetaNetX MNXR100614

Genes: HMPREF1000_RS08665, HMPREF1000_RS15480, HMPREF1000_RS17065, HMPREF1000_RS15485, HMPREF1000_RS17070, HMPREF1000_RS02470, HMPREF1000_RS00240, HMPREF1000_RS06645, HMPREF1000_RS01950, HMPREF1000_RS10285, HMPREF1000_RS10875, HMPREF1000_RS16830, HMPREF1000_RS09850, HMPREF1000_RS10545, HMPREF1000_RS05815, HMPREF1000_RS05820, HMPREF1000_RS05805, HMPREF1000_RS17985

Subsystem: Fructose and mannose metabolism